Cardiolipin Biosynthesis CL(18:1(9Z)/18:2(9Z,12Z)/20:4(5Z,8Z,11Z,14Z)/18:0) (SMP0653300)

Organism: Rattus norvegicus
Category: Metabolite Pathway / Metabolic
Propagated by homology from SMP0214891

Description:
Cardiolipin (CL) is an important component of the inner mitochondrial membrane where it constitutes about 20% of the total lipid composition. It is essential for the optimal function of numerous enzymes that are involved in mitochondrial energy metabolism (Wikipedia). Cardiolipin biosynthesis occurs mainly in the mitochondria, but there also exists an alternative synthesis route for CDP-diacylglycerol that takes place in the endoplasmic reticulum. This second route may supplement this pathway. All membrane-localized enzymes are coloured dark green in the image. First, dihydroxyacetone phosphate (or glycerone phosphate) from glycolysis is used by the cytosolic enzyme glycerol-3-phosphate dehydrogenase [NAD(+)] to synthesize sn-glycerol 3-phosphate. Second, the mitochondrial outer membrane enzyme glycerol-3-phosphate acyltransferase esterifies an acyl-group to the sn-1 position of sn-glycerol 3-phosphate to form 1-acyl-sn-glycerol 3-phosphate (lysophosphatidic acid or LPA). Third, the enzyme 1-acyl-sn-glycerol-3-phosphate acyltransferase converts LPA into phosphatidic acid (PA or 1,2-diacyl-sn-glycerol 3-phosphate) by esterifying an acyl-group to the sn-2 position of the glycerol backbone. PA is then transferred to the inner mitochondrial membrane to continue cardiolipin synthesis. Fourth, magnesium-dependent phosphatidate cytidylyltransferase catalyzes the conversion of PA into CDP-diacylglycerol. Fifth, CDP-diacylglycerol--glycerol-3-phosphate 3-phosphatidyltransferase synthesizes phosphatidylglycerophosphate (PGP). Sixth, phosphatidylglycerophosphatase and protein-tyrosine phosphatase dephosphorylates PGP to form phosphatidylglycerol (PG). Last, cardiolipin synthase catalyzes the synthesis of cardiolipin by transferring a phosphatidyl group from a second CDP-diacylglycerol to PG. It requires a divalent metal cation cofactor.

References:
PMID 15057822, PMID 22673903, PMID 15489334, PMID 15632090